Vitamin B6 metabolism in Haemophilus influenzae Rd KW20
Subsystem of Haemophilus influenzae Rd KW20 (ModelSEED/ProjectNotebooks), a genome-scale metabolic model of Haemophilus influenzae Rd KW20. It holds 10 reactions and 7 genes.
The model file names no subsystems; reactions are grouped by the subsystem or pathway that their identifiers have in BiGG, VMH, KEGG or MetaCyc, so a group may be only a fragment of its pathway.

1. ATP:pyridoxal 5'-phosphotransferase, EC 2.7.1.35
   ATP + PM <-> Pyridoxamine phosphate + ADP  (cytosol)
   Genes: peg_380

2. Pyridoxamine-5'-phosphate:oxygen oxidoreductase (deaminating), EC 1.4.3.5
   H2O + Pyridoxamine phosphate + O2 -> Pyridoxal phosphate + NH3 + H2O2  (cytosol)
   Genes: peg_831

3. ATP:pyridoxal 5'-phosphotransferase, EC 2.7.1.35
   ATP + Pyridoxal <-> Pyridoxal phosphate + ADP  (cytosol)
   Genes: peg_380

4. rxn05116
   2-Amino-3-oxo-4-phosphonooxybutyrate + H+ -> 3-Amino-2-oxopropyl phosphate + CO2  (cytosol)
   Genes: none (spontaneous)

5. rxn05144
   Glyceraldehyde3-phosphate + D-Ribulose5-phosphate + L-Glutamine -> Pyridoxal phosphate + 3 H2O + Phosphate + 2 H+ + L-Glutamate  (cytosol)
   Genes: peg_1561 and peg_1562

6. O-Phospho-4-hydroxy-L-threonine:2-oxoglutarate aminotransferase, EC 2.6.1.52
   2-Oxoglutarate + 4-(Phosphonooxy)-threonine <-> L-Glutamate + 2-Oxo-3-hydroxy-4-phosphobutanoate  (cytosol)
   Genes: peg_1120

7. O-Phospho-4-hydroxy-L-threonine phospho-lyase (adding water), EC 4.2.3.1
   H2O + 4-(Phosphonooxy)-threonine -> 4-Hydroxy-L-threonine + Phosphate + H+  (cytosol)
   Genes: peg_86

8. D-erythrose 4-phosphate:NAD+ oxidoreductase, EC 1.2.1.72
   NAD + H2O + D-Erythrose4-phosphate <-> NADH + 2 H+ + 4-Phosphoerythronate  (cytosol)
   Genes: peg_1

9. ATP:pyridoxal 5'-phosphotransferase, EC 2.7.1.-, 2.7.1.35
   ATP + Pyridoxol <-> Pyridoxine phosphate + ADP  (cytosol)
   Genes: peg_380

10. Pyridoxine 5-phosphate:oxygen oxidoreductase (deaminating), EC 1.4.3.5
   Pyridoxine phosphate + O2 -> Pyridoxal phosphate + H2O2  (cytosol)
   Genes: peg_831

Genes: peg_380, peg_1561, peg_1562, peg_86, peg_1120, peg_831, peg_1